m9-EX_glc__D_e:10.0Context_Model (extrevaro/e-merlin): Exchange and demand reactions
Organism: Escherichia coli str. K-12 substr. MG1655
26 reactions.

Boundary reactions, extracellular space, both ways: CO2; Co2+; D-Glucose; H+; H2O; Potassium; Copper; Magnesium; Manganese; Molybdate; Ammonium; Calcium; Cob(I)alamin; Nickel; O2; Chloride; Phosphate; Zinc; Sulfate; Fe2+; Iron (Fe3+).

Boundary reactions, extracellular space, leaves the system: D-Glyceraldehyde; Glycolate C2H3O3; 5-Methylthio-D-ribose; Acetate; Methanol.